A KEGG organism pathway
Organism: Bacillus sp. KICET-3 (Prokaryotes > Bacteria > Bacilli > Bacillus)
Derived from the reference map by orthology, which does not show that the pathway is active here.
Only part of this genome's gene assignments is listed here.

Reactions
- dTMP => dTDP. ATP + dTMP <=> ADP + dTDP (R02094, EC 2.7.4.9). Catalysed by dTMP kinase: tmk (R5H20_00230).
- Inosine <=> Hypoxanthine. Inosine + Orthophosphate <=> Hypoxanthine + alpha-D-Ribose 1-phosphate (R01863, EC 2.4.2.1). Catalysed by purine-nucleoside phosphorylase: deoD (R5H20_13160).
- N6-(1,2-Dicarboxyethyl)-AMP => AMP. N6-(1,2-Dicarboxyethyl)-AMP <=> Fumarate + AMP (R01083, EC 4.3.2.2). Catalysed by adenylosuccinate lyase: purB (R5H20_03870).
- Xanthosine 5'-phosphate => GMP. ATP + Xanthosine 5'-phosphate + Ammonia <=> AMP + Diphosphate + GMP (R01230, EC 6.3.5.2). Catalysed by GMP synthase (glutamine-hydrolysing): guaA (R5H20_03830).
- Xanthosine 5'-phosphate => GMP. ATP + Xanthosine 5'-phosphate + L-Glutamine + H2O <=> AMP + Diphosphate + GMP + L-Glutamate (R01231, EC 6.3.5.2). Catalysed by GMP synthase (glutamine-hydrolysing): guaA.
- UMP <=> UDP. ATP + UMP <=> ADP + UDP (R00158, EC 2.7.4.22). Catalysed by uridylate kinase: pyrH (R5H20_09390).
- Guanosine <=> Guanine. Guanosine + Orthophosphate <=> Guanine + alpha-D-Ribose 1-phosphate (R02147, EC 2.4.2.1). Catalysed by purine-nucleoside phosphorylase: deoD.
- Hypoxanthine => IMP. IMP + Diphosphate <=> Hypoxanthine + 5-Phospho-alpha-D-ribose 1-diphosphate (R01132, EC 2.4.2.8). Catalysed by hypoxanthine phosphoribosyltransferase: hpt (R5H20_00440).
- GMP => IMP. IMP + Ammonia + NADP+ <=> GMP + NADPH + H+ (R01134, EC 1.7.1.7). Catalysed by GMP reductase: guaC (R5H20_06585).
- Deoxyguanosine <=> Guanine. Deoxyguanosine + Orthophosphate <=> Guanine + 2-Deoxy-D-ribose 1-phosphate (R01969, EC 2.4.2.1). Catalysed by purine-nucleoside phosphorylase: deoD.
- Guanine => GMP. GMP + Diphosphate <=> Guanine + 5-Phospho-alpha-D-ribose 1-diphosphate (R01229, EC 2.4.2.8). Catalysed by hypoxanthine phosphoribosyltransferase: hpt.
- Uracil => UMP. UMP + Diphosphate <=> Uracil + 5-Phospho-alpha-D-ribose 1-diphosphate (R00966, EC 2.4.2.9). Catalysed by uracil phosphoribosyltransferase: upp (R5H20_21340); pyrimidine operon attenuation protein / uracil phosphoribosyltransferase: pyrR (R5H20_08865).
- Uridine => UMP. ATP + Uridine <=> ADP + UMP (R00964, EC 2.7.1.48). Catalysed by uridine kinase: udk (R5H20_16285).
- Uridine => UMP. GTP + Uridine <=> GDP + UMP (R00968, EC 2.7.1.48). Catalysed by uridine kinase: udk.
- Cytidine => CMP. ATP + Cytidine <=> ADP + CMP (R00513, EC 2.7.1.48). Catalysed by uridine kinase: udk.
- Cytidine => CMP. GTP + Cytidine <=> GDP + CMP (R00517, EC 2.7.1.48). Catalysed by uridine kinase: udk.
- dUMP => dUDP. ATP + dUMP <=> ADP + dUDP (R02098, EC 2.7.4.9). Catalysed by dTMP kinase: tmk.
- Deoxycytidine => dCMP. ATP + Deoxycytidine <=> ADP + dCMP (R01666, EC 2.7.1.74). Catalysed by deoxyadenosine/deoxycytidine kinase: dck (R5H20_00130).
- Adenosine <=> Adenine. Adenosine + Orthophosphate <=> Adenine + alpha-D-Ribose 1-phosphate (R01561, EC 2.4.2.1). Catalysed by purine-nucleoside phosphorylase: deoD.
- Xanthine => Xanthosine 5'-phosphate. Xanthosine 5'-phosphate + Diphosphate <=> Xanthine + 5-Phospho-alpha-D-ribose 1-diphosphate (R02142, EC 2.4.2.8). Catalysed by hypoxanthine phosphoribosyltransferase: hpt.
- Xanthosine <=> Xanthine. Xanthosine + Orthophosphate <=> Xanthine + alpha-D-Ribose 1-phosphate (R02297, EC 2.4.2.1). Catalysed by purine-nucleoside phosphorylase: deoD.
- Deoxyinosine <=> Hypoxanthine. Deoxyinosine + Orthophosphate <=> Hypoxanthine + 2-Deoxy-D-ribose 1-phosphate (R02748, EC 2.4.2.1). Catalysed by purine-nucleoside phosphorylase: deoD.
- Deoxyadenosine => dAMP. ATP + Deoxyadenosine <=> ADP + dAMP (R02089, EC 2.7.1.76). Catalysed by deoxyadenosine/deoxycytidine kinase: dck.
- Deoxyadenosine <=> Adenine. Deoxyadenosine + Orthophosphate <=> Adenine + 2-Deoxy-D-ribose 1-phosphate (R02557, EC 2.4.2.1). Catalysed by purine-nucleoside phosphorylase: deoD.

This pathway is Nucleotide metabolism - Bacillus sp. KICET-3.
KEGG pathway bakc01232
Class: Pathway map

Modules complete in this genome
- Adenine ribonucleotide biosynthesis, IMP => ADP,ATP (M00049)
